A KEGG organism pathway
Organism: Bacillus amyloliquefaciens LL3 (Prokaryotes > Bacteria > Bacilli > Bacillus)
Genes are placed on KEGG's reference pathway by orthology. The organism may not use every step.

Reaction sequence 1:
Step 1: D-Glucose 1-phosphate => dTDP-glucose. dTTP + D-Glucose 1-phosphate <=> Diphosphate + dTDP-glucose (R02328, EC 2.7.7.24). Catalysed by glucose-1-phosphate thymidylyltransferase: spsI (LL3_03930).
Step 2: dTDP-glucose => dTDP-4-oxo-6-deoxy-D-glucose. dTDP-glucose <=> dTDP-4-oxo-6-deoxy-D-glucose + H2O (R06513, EC 4.2.1.46). Catalysed by dTDP-glucose 4,6-dehydratase: spsJ (LL3_03929).
Step 3: dTDP-4-oxo-6-deoxy-D-glucose <=> dTDP-4-dehydro-beta-L-rhamnose (R06514, EC 5.1.3.13). Catalysed by dTDP-4-dehydrorhamnose 3,5-epimerase: spsL (LL3_03927).
Step 4: dTDP-4-dehydro-beta-L-rhamnose => dTDP-L-rhamnose. dTDP-L-rhamnose + NADP+ <=> dTDP-4-dehydro-beta-L-rhamnose + NADPH + H+ (R02777, EC 1.1.1.133). Catalysed by dTDP-4-dehydrorhamnose reductase: spsK (LL3_03928).

Compounds on the reference map, across all species:
D-Glucose 1-phosphate; dTDP-4-dehydro-beta-L-rhamnose; dTDP-glucose; dTDP-6-deoxy-beta-L-talose; dTDP-L-rhamnose; dTDP-4-amino-4,6-dideoxy-D-glucose; dTDP-D-glucuronate; dTDP-3,4-dioxo-2,6-dideoxy-D-glucose; dTDP-D-fucose; dTDP-4-dimethylamino-4,6-dideoxy-5-C-methyl-D-allose; dTDP-4-oxo-5-C-methyl-L-rhamnose; dTDP-4-amino-4,6-dideoxy-5-C-methyl-D-allose; dTDP-4-oxo-6-deoxy-D-glucose; dTDP-3-oxo-6-deoxy-D-glucose; dTDP-3-oxo-4,6-dideoxy-D-glucose; dTDP-3-amino-3,4,6-trideoxy-D-glucose; dTDP-D-desosamine; dTDP-6-deoxy-D-allose; dTDP-3-methyl-4-oxo-2,6-dideoxy-L-allose; dTDP-L-mycarose; Maltol; dTDP-L-megosamine; dTDP-L-olivose; dTDP-L-oleandrose; dTDP-4-oxo-2,6-dideoxy-D-glucose; dTDP-3-amino-3,6-dideoxy-D-glucose; dTDP-4-oxo-6-deoxy-D-allose; dTDP-4-oxo-2,6-dideoxy-L-mannose; dTDP-4-oxo-2,6-dideoxy-D-allose; dTDP-D-mycaminose; dTDP-3-amino-2,3,6-trideoxy-4-keto-D-glucose; dTDP-5-dimethyl-L-lyxose; dTDP-3-oxo-2,6-dideoxy-D-glucose; dTDP-2,6-dideoxy-D-kanosamine; dTDP-D-angolosamine; dTDP-4-oxo-2,3,6-trideoxy-D-glucose; dTDP-4-amino-2,3,4,6-tetradeoxy-D-glucose; dTDP-D-forosamine; dTDP-3-methyl-4-oxo-2,6-dideoxy-D-glucose; dTDP-3-amino-3,6-dideoxy-alpha-D-galactopyranose; dTDP-3-dimethylamino-3,6-dideoxy-alpha-D-galactopyranose; dTDP-3-dehydro-6-deoxy-alpha-D-galactopyranose; dTDP-3-acetamido-3,6-dideoxy-alpha-D-galactopyranose; dTDP-alpha-D-fucofuranose; dTDP-3-O-methyl-4-oxo-2,6-dideoxy-L-mannose; dTDP-3-N,N-dimethylamino-2,3,6-trideoxy-4-keto-D-glucose; dTDP-3-N,N-dimethylamino-4-oxo-2,3,6-trideoxy-L-allose; dTDP-4-hydroxyamino-4,6-dideoxy-alpha-D-glucose; dTDP-4-deoxy-4-thio-alpha-D-digitoxose; dTDP-3-O-methyl-beta-L-rhamnose; dTDP-4-oxo-alpha-D-xylose; dTDP-4-oxo-2-deoxy-alpha-D-pentos-2-ene; dTDP-4-oxo-2-deoxy-beta-L-xylose; dTDP-4-amino-2,4-dideoxy-beta-L-xylose; dTDP-4-methylamino-2,4-dideoxy-beta-L-xylose; dTDP-4-ethylamino-3-O-methyl-2,4-dideoxy-L-threo-pentopyranose; dTDP-3-methyl-4-oxo-alpha-D-ribopyranose; dTDP-madurosamine

This pathway is Polyketide sugar unit biosynthesis - Bacillus amyloliquefaciens LL3.
KEGG pathway bql00523
Class: Metabolism > Metabolism of terpenoids and polyketides

Modules complete in this genome:
- dTDP-L-Rha biosynthesis, Glc-1P => dTDP-L-Rha (M00793)
